RNA polymerase - Pseudomonas chlororaphis subsp. piscium
KEGG pathway pchp03020
Organism: Pseudomonas chlororaphis subsp. piscium (Prokaryotes > Bacteria > other Gammaproteobacteria > Pseudomonas)
Projected from a reference pathway through KEGG orthologs, so not all of it need apply to this organism.
Only part of this genome's gene assignments is listed here.
Class: Genetic Information Processing > Transcription

## Genes
C4K32_5615: DNA-directed RNA polymerase subunit alpha [K03040; EC 2.7.7.6]
C4K32_5647: DNA-directed RNA polymerase subunit beta [K03043; EC 2.7.7.6]
C4K32_5646: DNA-directed RNA polymerase subunit beta' [K03046; EC 2.7.7.6]
C4K32_6141: DNA-directed RNA polymerase subunit omega [K03060; EC 2.7.7.6]
